One subsystem of KBase model GCF_000619905.2, a genome-scale metabolic model of Nitrosospira briensis C-128: 8 reactions and 6 genes.
The model file names no subsystems; reactions are grouped by the subsystem or pathway that their identifiers have in BiGG, VMH, KEGG or MetaCyc, so a group may be only a fragment of its pathway.

1. acetyl-CoA:3-methyl-2-oxobutanoate C-acetyltransferase (thioester-hydrolysing, carboxymethyl-forming), EC 2.3.3.13, 4.1.3.12
   H2O + Acetyl-CoA + 3-Methyl-2-oxobutanoate → CoA + H+ + 2-Isopropylmalate  (cytosol)
   Genes: F822_RS05980

2. 2-Isopropylmalate hydro-lyase, EC 4.2.1.33
   2-Isopropylmalate ⇌ H2O + 2-Isopropylmaleate  (cytosol)
   Genes: F822_RS12800 or F822_RS12790 or (F822_RS12800 and F822_RS12790)

3. 3-Isopropylmalate hydro-lyase, EC 4.2.1.33
   3-Isopropylmalate ⇌ H2O + 2-Isopropylmaleate  (cytosol)
   Genes: F822_RS12800 or F822_RS12790 or (F822_RS12800 and F822_RS12790)

4. (S)-2-Aceto-2-hydroxybutanoate:NADP+ oxidoreductase (isomerizing), EC 1.1.1.86, 5.4.99.3
   2-Aceto-2-hydroxybutanoate ⇌ (R)-3-Hydroxy-3-methyl-2-oxopentanoate  (cytosol)
   Genes: F822_RS05865

5. (R)-2,3-Dihydroxy-3-methylpentanoate:NADP+ oxidoreductase (isomerizing), EC 1.1.1.86
   NADP + 2,3-Dihydroxy-3-methylvalerate ⇌ NADPH + H+ + (R)-3-Hydroxy-3-methyl-2-oxopentanoate  (cytosol)
   Genes: F822_RS05865

6. 3-Isopropylmalate:NAD+ oxidoreductase, EC 1.1.1.85
   NAD + 3-Isopropylmalate ⇌ NADH + H+ + 2-isopropyl-3-oxosuccinate  (cytosol)
   Genes: F822_RS12805

7. (R)-2,3-Dihydroxy-3-methylpentanoate hydro-lyase, EC 4.2.1.9
   2,3-Dihydroxy-3-methylvalerate → H2O + 3MOP  (cytosol)
   Genes: F822_RS06575

8. (R)-2,3-Dihydroxy-3-methylbutanoate:NADP+ oxidoreductase (isomerizing), EC 1.1.1.86
   NADP + 2,3-Dihydroxy-isovalerate ⇌ NADPH + H+ + 2-Oxo-3-hydroxyisovalerate  (cytosol)
   Genes: F822_RS05865

Genes: F822_RS05980, F822_RS05865, F822_RS12800, F822_RS12790, F822_RS12805, F822_RS06575

Subsystem: Valine, leucine and isoleucine biosynthesis